Cardiolipin Biosynthesis CL(18:4(6Z,9Z,12Z,15Z)/16:0/22:6(4Z,7Z,10Z,13Z,16Z,19Z)/18:0) (SMP0219229)

Organism: Homo sapiens
Category: Metabolite Pathway / Metabolic

Description:
Cardiolipin (CL) is an important component of the inner mitochondrial membrane where it constitutes about 20% of the total lipid composition. It is essential for the optimal function of numerous enzymes that are involved in mitochondrial energy metabolism (Wikipedia). Cardiolipin biosynthesis occurs mainly in the mitochondria, but there also exists an alternative synthesis route for CDP-diacylglycerol that takes place in the endoplasmic reticulum. This second route may supplement this pathway. All membrane-localized enzymes are coloured dark green in the image. First, dihydroxyacetone phosphate (or glycerone phosphate) from glycolysis is used by the cytosolic enzyme glycerol-3-phosphate dehydrogenase [NAD(+)] to synthesize sn-glycerol 3-phosphate. Second, the mitochondrial outer membrane enzyme glycerol-3-phosphate acyltransferase esterifies an acyl-group to the sn-1 position of sn-glycerol 3-phosphate to form 1-acyl-sn-glycerol 3-phosphate (lysophosphatidic acid or LPA). Third, the enzyme 1-acyl-sn-glycerol-3-phosphate acyltransferase converts LPA into phosphatidic acid (PA or 1,2-diacyl-sn-glycerol 3-phosphate) by esterifying an acyl-group to the sn-2 position of the glycerol backbone. PA is then transferred to the inner mitochondrial membrane to continue cardiolipin synthesis. Fourth, magnesium-dependent phosphatidate cytidylyltransferase catalyzes the conversion of PA into CDP-diacylglycerol. Fifth, CDP-diacylglycerol--glycerol-3-phosphate 3-phosphatidyltransferase synthesizes phosphatidylglycerophosphate (PGP). Sixth, phosphatidylglycerophosphatase and protein-tyrosine phosphatase dephosphorylates PGP to form phosphatidylglycerol (PG). Last, cardiolipin synthase catalyzes the synthesis of cardiolipin by transferring a phosphatidyl group from a second CDP-diacylglycerol to PG. It requires a divalent metal cation cofactor.

Proteins:
Glycerol-3-phosphate dehydrogenase [NAD(+)], cytoplasmic (GPD1, P21695); 1-Acyl-sn-glycerol-3-phosphate acyltransferase epsilon (AGPAT5, Q9NUQ2); Phosphatidate cytidylyltransferase 2 (CDS2, O95674); CDP-diacylglycerol--glycerol-3-phosphate 3-phosphatidyltransferase, mitochondrial (PGS1, Q32NB8); Phosphatidylglycerophosphatase and protein-tyrosine phosphatase 1 (PTPMT1, Q8WUK0); Cardiolipin synthase (CRLS1, Q9UJA2)

Metabolites:
CDP-DG(22:6(4Z,7Z,10Z,13Z,16Z,19Z)/18:0); Cytidine monophosphate; Cytidine triphosphate; Dihydroxyacetone phosphate; Glycerol 3-phosphate; LysoPA(18:4(6Z,9Z,12Z,15Z)/0:0); NAD; NADH; PA(18:4(6Z,9Z,12Z,15Z)/16:0); PG(16:0/16:0); Stearidonoyl-CoA

Reactions among these elements:
1. Dihydroxyacetone phosphate + NADH => Glycerol 3-phosphate + NAD; catalyst: Glycerol-3-phosphate dehydrogenase [NAD(+)], cytoplasmic (GPD1)
2. Stearidonoyl-CoA + Glycerol 3-phosphate => Coenzyme A + LysoPA(18:4(6Z,9Z,12Z,15Z)/0:0); catalyst: Glycerol-3-phosphate acyltransferase (GPAM)

References:
PMID 16678169, PMID 21173190, PMID 22409430, PMID 16460752, PMID 24549054, PMID 7772607, PMID 14702039, PMID 17974005